Calvin-Benson-Bassham cycle in an organism or community that the file does not name
Subsystem of GCF_000154205.1_ASM15420v1_genomic (zimmmermann-kogadeeva-group/GEMsembler), a genome-scale metabolic model of an organism or community that the file does not name. It holds 23 reactions and 8 genes.

1. D-Fructose-1,6-bisphosphate 1-phosphohydrolase, EC 3.1.3.11
   H2O + D-fructose-1,6-bisphosphate => Phosphate + D-fructose-6-phosphate  (cytosol)
   Genes: NZ_DS362244.1_108976_110934

2. D-Fructose 6-phosphate:D-glyceraldehyde-3-phosphate glycolaldehyde transferase, EC 2.2.1.1
   D-fructose-6-phosphate + Glyceraldehyde3-phosphate <=> D-Xylulose5-phosphate + D-Erythrose4-phosphate  (cytosol)
   Genes: NZ_DS362241.1_26096_28102

3. D-Ribulose-5-phosphate 3-epimerase, EC 5.1.3.1
   D-Ribulose5-phosphate <=> D-Xylulose5-phosphate  (cytosol)
   Genes: NZ_DS362247.1_295562_296194

4. Sedoheptulose-7-phosphate:D-glyceraldehyde-3-phosphate glycolaldehyde transferase, EC 2.2.1.1
   Glyceraldehyde3-phosphate + Sedoheptulose7-phosphate <=> ribose-5-phosphate + D-Xylulose5-phosphate  (cytosol)
   Genes: NZ_DS362241.1_26096_28102

5. D-ribose-5-phosphate aldose-ketose-isomerase, EC 5.3.1.6
   ribose-5-phosphate <=> D-Ribulose5-phosphate  (cytosol)

6. D-ribose-5-phosphate aldose-ketose-isomerase, EC 5.3.1.6
   alpha-D-Ribose 5-phosphate <=> D-Ribulose5-phosphate  (cytosol)

7. sedoheptulose-7-phosphate:D-glyceraldehyde-3-phosphate glycolaldehydetransferase, EC 2.2.1.1
   ribose-5-phosphate + Aminofructose 6-phosphate <=> Sedoheptulose7-phosphate + Iminoerythrose 4-phosphate  (cytosol)
   Genes: NZ_DS362241.1_26096_28102

8. D-Sedoheptulose-7-phosphate:thiamin diphosphate glycolaldehydetransferase, EC 2.2.1.1
   TPP + Sedoheptulose7-phosphate <=> ribose-5-phosphate + 2-(1,2-Dihydroxyethyl)-TPP  (cytosol)
   Genes: NZ_DS362241.1_26096_28102

9. D-xylulose-5-phosphate:thiamin diphosphate glycolaldehydetransferase, EC 2.2.1.3
   TPP + D-Xylulose5-phosphate <=> Glyceraldehyde3-phosphate + 2-(1,2-Dihydroxyethyl)-TPP  (cytosol)
   Genes: NZ_DS362241.1_26096_28102

10. D-glyceraldehyde-3-phosphate aldose-ketose-isomerase, EC 5.3.1.1
   Glyceraldehyde3-phosphate <=> Glycerone-phosphate  (cytosol)
   Genes: NZ_DS362247.1_252179_252922

11. D-fructose-1,6-bisphosphate D-glyceraldehyde-3-phosphate-lyase (glycerone-phosphate-forming), EC 4.1.2.13, 4.1.2.7
   D-fructose-1,6-bisphosphate <=> Glycerone-phosphate + Glyceraldehyde3-phosphate  (cytosol)
   Genes: NZ_DS362238.1_101302_102342 or NZ_DS362241.1_133485_132493

12. Sedoheptulose 1,7-bisphosphate D-glyceraldehyde-3-phosphate-lyase, EC 4.1.2.13, 4.1.2.7
   Sedoheptulose 1,7-bisphosphate <=> Glycerone-phosphate + D-Erythrose4-phosphate  (cytosol)
   Genes: NZ_DS362238.1_101302_102342 or NZ_DS362241.1_133485_132493

13. D-Fructose 1-phosphate D-glyceraldehyde-3-phosphate-lyase, EC 4.1.2.13, 4.1.2.7
   D-fructose-1-phosphate <=> Glycerone-phosphate + D-Glyceraldehyde  (cytosol)
   Genes: NZ_DS362238.1_101302_102342 or NZ_DS362241.1_133485_132493

14. beta-D-fructose-1,6-bisphosphate D-glyceraldehyde-3-phosphate-lyase (glycerone-phosphate-forming), EC 4.1.2.13, 4.1.2.7
   1,6-di-O-phosphonato-beta-D-fructofuranose <=> Glycerone-phosphate + Glyceraldehyde3-phosphate  (cytosol)
   Genes: NZ_DS362238.1_101302_102342 or NZ_DS362241.1_133485_132493

15. Sedoheptulose-7-phosphate:D-glyceraldehyde-3-phosphate glycolaldehyde transferase, EC 2.2.1.1
   Glyceraldehyde3-phosphate + Sedoheptulose7-phosphate <=> D-Xylulose5-phosphate + alpha-D-Ribose 5-phosphate  (cytosol)
   Genes: NZ_DS362241.1_26096_28102

16. beta-D-Fructose 6-phosphate:D-glyceraldehyde-3-phosphate glycolaldehyde transferase, EC 2.2.1.1
   Glyceraldehyde3-phosphate + 6-O-phosphonato-beta-D-fructofuranose <=> D-Xylulose5-phosphate + D-Erythrose4-phosphate  (cytosol)
   Genes: NZ_DS362241.1_26096_28102

17. sedoheptulose-7-phosphate:D-glyceraldehyde-3-phosphate glycolaldehydetransferase, EC 2.2.1.1
   Aminofructose 6-phosphate + alpha-D-Ribose 5-phosphate <=> Sedoheptulose7-phosphate + Iminoerythrose 4-phosphate  (cytosol)
   Genes: NZ_DS362241.1_26096_28102

18. D-Sedoheptulose-7-phosphate:thiamin diphosphate glycolaldehydetransferase, EC 2.2.1.1
   TPP + Sedoheptulose7-phosphate <=> 2-(1,2-Dihydroxyethyl)-TPP + alpha-D-Ribose 5-phosphate  (cytosol)
   Genes: NZ_DS362241.1_26096_28102

19. ATP:3-phospho-D-glycerate 1-phosphotransferase, EC 2.7.2.3
   ATP + 3-Phosphoglycerate <=> ADP + 1,3-Bisphospho-D-glycerate  (cytosol)
   Genes: NZ_DS362240.1_137957_136692

20. D-Glyceraldehyde-3-phosphate:NADP+ oxidoreductase(phosphorylating), EC 1.2.1.13
   H+ + NADPH + 1,3-Bisphospho-D-glycerate => Phosphate + NADP + Glyceraldehyde3-phosphate  (cytosol)
   Genes: NZ_DS362220.1_21255_22256

21. beta-D-Fructose 1,6-bisphosphate 1-phosphohydrolase, EC 3.1.3.11
   H2O + 1,6-di-O-phosphonato-beta-D-fructofuranose => Phosphate + 6-O-phosphonato-beta-D-fructofuranose  (cytosol)
   Genes: NZ_DS362244.1_108976_110934

22. Fructose-bisphosphatase, EC 3.1.3.11
   H2O + 1,6-di-O-phosphonato-beta-D-fructofuranose => Phosphate + D-fructose-6-phosphate  (cytosol)
   Genes: NZ_DS362244.1_108976_110934

23. Ribulose Phosphate 3 Epimerase, EC 5.1.3.1
   L-ribulose-5-phosphate <=> L-Xylulose 5-phosphate  (cytosol)
   Genes: NZ_DS362247.1_295562_296194

Genes: NZ_DS362244.1_108976_110934, NZ_DS362247.1_252179_252922, NZ_DS362220.1_21255_22256, NZ_DS362241.1_26096_28102, NZ_DS362238.1_101302_102342, NZ_DS362241.1_133485_132493, NZ_DS362240.1_137957_136692, NZ_DS362247.1_295562_296194